One subsystem of output_orthofinder_from_HS (PaulineGHG/aucomana), a genome-scale metabolic model of an organism or community that the file does not name: 3 reactions and 3 genes.

reaction | equation | compartment | EC | gene rule | PMID
glutamate 5-kinase | L-glutamate + ATP → γ-L-glutamyl 5-phosphate + ADP | cytosol | - | c0389 | -
gamma-glutamyl phosphate reductase | γ-L-glutamyl 5-phosphate + NADPH + H+ → NADP+ + L-glutamate-5-semialdehyde + phosphate | cytosol | - | c0390 | -
pyrroline-5-carboxylate reductase | (S)-1-pyrroline-5-carboxylate + NAD(P)H + 2 H+ → L-proline + NAD(P)+ | cytosol | - | c0493 | -

Subsystem: L-proline biosynthesis I